One subsystem of cleanWorkspace (franciscozorrilla/Chalmers-iGEM2018), a genome-scale metabolic model of an organism or community that the file does not name: 10 reactions.

1. Succinate:CoA ligase (ADP-forming), EC 6.2.1.5
   ATP + CoA + Succinate <-> ADP + Phosphate + Succinyl-CoA  (system)

2. 2-oxoglutarate synthase (rev), EC 1.2.7.3
   CO2 + Reduced ferredoxin + Succinyl-CoA -> 2-Oxoglutarate + CoA + Oxidized ferredoxin  (system)

3. pyruvate:ferredoxin 2-oxidoreductase, EC 1.2.7.1
   CoA + Oxidized ferredoxin + Pyruvate <-> Acetyl-CoA + CO2 + Reduced ferredoxin  (system)

4. (S)-malate hydro-lyase (fumarate-forming), EC 4.2.1.2
   Fumarate + H2O -> L-Malate  (system)

5. (S)-malate:NAD+ oxidoreductase, EC 1.1.1.37
   L-Malate + NAD+ <-> NADH + Oxaloacetate  (system)

6. pyruvate dehydrogenase, EC 1.2.7.1
   CoA + NAD+ + Pyruvate -> Acetyl-CoA + CO2 + NADH  (system) Closed in the default model.

7. citrate hydroxymutase, EC 4.2.1.3
   Citrate <-> Isocitrate  (system)

8. isocitrate:NAD+ oxidoreductase, EC 1.1.1.42
   NAD+ + Isocitrate -> 2-Oxoglutarate + CO2 + NADH  (system) Closed in the default model.

9. pyruvate:carbon-dioxide ligase (ADP-forming), EC 6.4.1.1
   ATP + CO2 + H2O + Pyruvate -> ADP + Oxaloacetate + Phosphate  (system)

10. phosphoenolpyruvate carboxylase, EC 4.1.1.31
   CO2 + H2O + Phosphoenolpyruvate -> Oxaloacetate + Phosphate  (system) Closed in the default model.

Subsystem: Citrate cycle (TCA cycle)